Threonine and Homoserine Biosynthesis in Rubrobacter xylanophilus DSM 9941
Subsystem of Rubrobacter_xylanophilus_DSM_9941_SEED_model (yw595/SEED), a genome-scale metabolic model of Rubrobacter xylanophilus DSM 9941. It holds 4 reactions and 5 genes.

reaction | equation | compartment | EC | gene rule | PMID
ATP:L-aspartate 4-phosphotransferase | ATP + L-Aspartate + H+ <-> ADP + 4-Phospho-L-aspartate | cytosol | 2.7.2.4 | (peg.1000) or (peg.91) | -
L-Aspartate-4-semialdehyde:NADP+ oxidoreductase (phosphorylating) | NADPH + 4-Phospho-L-aspartate -> NADP + Phosphate + L-Aspartate4-semialdehyde | cytosol | 1.2.1.11 | peg.1002 | -
L-Homoserine:NAD+ oxidoreductase | NAD + L-Homoserine <-> NADH + H+ + L-Aspartate4-semialdehyde | cytosol | 1.1.1.3 | peg.1001 | -
O-Phospho-L-homoserine phospho-lyase (adding water) | H2O + O-Phospho-L-homoserine -> Phosphate + H+ + L-Threonine | cytosol | 4.2.99.2 | peg.2731 | -